Terpenoid backbone biosynthesis - Listeria monocytogenes EGD (serotype 1/2a)
KEGG pathway lmod00900
Organism: Listeria monocytogenes EGD (serotype 1/2a) (Prokaryotes > Bacteria > Bacilli > Listeria)
The steps and any description are KEGG's general ones. This genome's genes are matched to them by orthology.
Class: Metabolism > Metabolism of terpenoids and polyketides

Terpenoids, also known as isoprenoids, are a large class of natural products consisting of isoprene (C5) units. There are two biosynthetic pathways, the mevalonate pathway and the non-mevalonate pathway or the MEP/DOXP pathway, for the terpenoid building blocks: isopentenyl diphosphate (IPP) and dimethylallyl diphosphate (DMAPP). The action of prenyltransferases then generates higher-order building blocks: geranyl diphosphate (GPP), farsenyl diphosphate (FPP), and geranylgeranyl diphosphate (GGPP), which are the precursors of monoterpenoids (C10), sesquiterpenoids (C15), and diterpenoids (C20), respectively. Condensation of these building blocks gives rise to the precursors of sterols (C30) and carotenoids (C40). The MEP/DOXP pathway is absent in higher animals and fungi, but in green plants the MEP/DOXP and mevalonate pathways co-exist in separate cellular compartments. The MEP/DOXP pathway, operating in the plastids, is responsible for the formation of essential oil monoterpenes and linalyl acetate, some sesquiterpenes, diterpenes, and carotenoids and phytol. The mevalonate pathway, operating in the cytosol, gives rise to triterpenes, sterols, and most sesquiterpenes.

C5 isoprenoid biosynthesis, non-mevalonate pathway (module M00096, complete in this genome)
(1) D-Glyceraldehyde 3-phosphate + Pyruvate <=> 1-Deoxy-D-xylulose 5-phosphate. Pyruvate + D-Glyceraldehyde 3-phosphate <=> 1-Deoxy-D-xylulose 5-phosphate + CO2 (R05636, EC 2.2.1.7). Catalysed by 1-deoxy-D-xylulose-5-phosphate synthase: tktB (LMON_1428).
(2) 1-Deoxy-D-xylulose 5-phosphate => 2-C-Methyl-D-erythritol 4-phosphate. 2-C-Methyl-D-erythritol 4-phosphate + NADP+ <=> 1-Deoxy-D-xylulose 5-phosphate + NADPH + H+ (R05688, EC 1.1.1.267). Catalysed by 1-deoxy-D-xylulose-5-phosphate reductoisomerase: LMON_1380.
(3) 2-C-Methyl-D-erythritol 4-phosphate => 4-(Cytidine 5'-diphospho)-2-C-methyl-D-erythritol. 2-C-Methyl-D-erythritol 4-phosphate + CTP <=> 4-(Cytidine 5'-diphospho)-2-C-methyl-D-erythritol + Diphosphate (R05633, EC 2.7.7.60). Catalysed by 2-C-methyl-D-erythritol 4-phosphate cytidylyltransferase: LMON_0236.
(4) 4-(Cytidine 5'-diphospho)-2-C-methyl-D-erythritol => 2-Phospho-4-(cytidine 5'-diphospho)-2-C-methyl-D-erythritol. 4-(Cytidine 5'-diphospho)-2-C-methyl-D-erythritol + ATP <=> 2-Phospho-4-(cytidine 5'-diphospho)-2-C-methyl-D-erythritol + ADP (R05634, EC 2.7.1.148). Catalysed by 4-diphosphocytidyl-2-C-methyl-D-erythritol kinase: ipk (LMON_0188).
(5) 2-Phospho-4-(cytidine 5'-diphospho)-2-C-methyl-D-erythritol => 2-C-Methyl-D-erythritol 2,4-cyclodiphosphate. 2-Phospho-4-(cytidine 5'-diphospho)-2-C-methyl-D-erythritol <=> 2-C-Methyl-D-erythritol 2,4-cyclodiphosphate + CMP (R05637, EC 4.6.1.12). Catalysed by 2-C-methyl-D-erythritol 2,4-cyclodiphosphate synthase: ispF (LMON_0237).
(6) 2-C-Methyl-D-erythritol 2,4-cyclodiphosphate => 1-Hydroxy-2-methyl-2-butenyl 4-diphosphate. 2-C-Methyl-D-erythritol 2,4-cyclodiphosphate + 2 Reduced ferredoxin <=> 1-Hydroxy-2-methyl-2-butenyl 4-diphosphate + H2O + 2 Oxidized ferredoxin (R08689, EC 1.17.7.1). Catalysed by (E)-4-hydroxy-3-methylbut-2-enyl-diphosphate synthase: ispG (LMON_1504). Alternatively: 1-Hydroxy-2-methyl-2-butenyl 4-diphosphate + H2O + Oxidized flavodoxin <=> 2-C-Methyl-D-erythritol 2,4-cyclodiphosphate + Reduced flavodoxin (R10859, EC 1.17.7.3). Catalysed by (E)-4-hydroxy-3-methylbut-2-enyl-diphosphate synthase: ispG.
(7) 1-Hydroxy-2-methyl-2-butenyl 4-diphosphate => Isopentenyl diphosphate. 1-Hydroxy-2-methyl-2-butenyl 4-diphosphate + 2 Reduced ferredoxin + 2 H+ <=> Isopentenyl diphosphate + 2 Oxidized ferredoxin + H2O (R05884, EC 1.17.7.4). Catalysed by 4-hydroxy-3-methylbut-2-en-1-yl diphosphate reductase: ispH (LMON_1514).
(8) Isopentenyl diphosphate <=> Dimethylallyl diphosphate (R01123, EC 5.3.3.2). Catalysed by isopentenyl-diphosphate Delta-isomerase: LMON_1445.

C10-C20 isoprenoid biosynthesis, bacteria (module M00364, complete in this genome)
(1) Dimethylallyl diphosphate + Isopentenyl diphosphate => Geranyl diphosphate. Dimethylallyl diphosphate + Isopentenyl diphosphate <=> Diphosphate + Geranyl diphosphate (R01658, EC 2.5.1.1). Catalysed by geranylgeranyl diphosphate synthase, type II: LMON_1426.
(2) Geranyl diphosphate + Isopentenyl diphosphate => trans,trans-Farnesyl diphosphate. Geranyl diphosphate + Isopentenyl diphosphate <=> Diphosphate + trans,trans-Farnesyl diphosphate (R02003, EC 2.5.1.10). Catalysed by geranylgeranyl diphosphate synthase, type II: LMON_1426.
(3) trans,trans-Farnesyl diphosphate + Isopentenyl diphosphate => Geranylgeranyl diphosphate. trans,trans-Farnesyl diphosphate + Isopentenyl diphosphate <=> Diphosphate + Geranylgeranyl diphosphate (R02061, EC 2.5.1.29). Catalysed by geranylgeranyl diphosphate synthase, type II: LMON_1426.

C5 isoprenoid biosynthesis, mevalonate pathway (module M00095, partly present)
(1) Acetyl-CoA <=> Acetoacetyl-CoA. 2 Acetyl-CoA <=> CoA + Acetoacetyl-CoA (R00238, EC 2.3.1.9). Catalysed by acetyl-CoA C-acetyltransferase: LMON_1477.
(2) Acetoacetyl-CoA + Acetyl-CoA => (S)-3-Hydroxy-3-methylglutaryl-CoA. (S)-3-Hydroxy-3-methylglutaryl-CoA + CoA <=> Acetyl-CoA + H2O + Acetoacetyl-CoA (R01978, EC 2.3.3.10). Catalysed by hydroxymethylglutaryl-CoA synthase: LMON_1478.
(3) (S)-3-Hydroxy-3-methylglutaryl-CoA => (R)-Mevalonate. Reaction R02082. No gene is listed for this step.
(4) (R)-Mevalonate => (R)-5-Phosphomevalonate. ATP + (R)-Mevalonate <=> ADP + (R)-5-Phosphomevalonate (R02245, EC 2.7.1.36). Catalysed by mevalonate kinase: LMON_0011.
(5) (R)-5-Phosphomevalonate => (R)-5-Diphosphomevalonate. ATP + (R)-5-Phosphomevalonate <=> ADP + (R)-5-Diphosphomevalonate (R03245, EC 2.7.4.2). Catalysed by phosphomevalonate kinase: LMON_0013.
(6) (R)-5-Diphosphomevalonate => Isopentenyl diphosphate. ATP + (R)-5-Diphosphomevalonate <=> ADP + Orthophosphate + Isopentenyl diphosphate + CO2 (R01121, EC 4.1.1.33). Catalysed by diphosphomevalonate decarboxylase: LMON_0012.
(7) Isopentenyl diphosphate <=> Dimethylallyl diphosphate. Reaction R01123 (LMON_1445), as in step 8 of module M00096.

Further reactions
  (S)-3-Hydroxy-3-methylglutaryl-CoA <=> (R)-Mevalonate. (R)-Mevalonate + CoA + 2 NAD+ <=> (S)-3-Hydroxy-3-methylglutaryl-CoA + 2 NADH + 2 H+ (R02081, EC 1.1.1.88). Catalysed by hydroxymethylglutaryl-CoA reductase: LMON_0829.
  1-Hydroxy-2-methyl-2-butenyl 4-diphosphate => Dimethylallyl diphosphate. Dimethylallyl diphosphate + 2 Oxidized ferredoxin + H2O <=> 1-Hydroxy-2-methyl-2-butenyl 4-diphosphate + 2 Reduced ferredoxin + 2 H+ (R08210, EC 1.17.7.4). Catalysed by 4-hydroxy-3-methylbut-2-en-1-yl diphosphate reductase: ispH.
  trans,trans-Farnesyl diphosphate => di-trans,poly-cis-Undecaprenyl diphosphate. trans,trans-Farnesyl diphosphate + 8 Isopentenyl diphosphate <=> di-trans,poly-cis-Undecaprenyl diphosphate + 8 Diphosphate (R06447, EC 2.5.1.31). Catalysed by undecaprenyl diphosphate synthase: LMON_1378.
  trans,trans-Farnesyl diphosphate => all-trans-Heptaprenyl diphosphate. trans,trans-Farnesyl diphosphate + 4 Isopentenyl diphosphate <=> all-trans-Heptaprenyl diphosphate + 4 Diphosphate (R09247, EC 2.5.1.30). Catalysed by heptaprenyl diphosphate synthase component 1: LMON_2000; heptaprenyl diphosphate synthase component 2: LMON_1998.

Compounds on the reference map, across all species
Pyruvate; Acetyl-CoA; D-Glyceraldehyde 3-phosphate; Isopentenyl diphosphate; Dimethylallyl diphosphate; Acetoacetyl-CoA; Geranyl diphosphate; Geranylgeranyl diphosphate; (S)-3-Hydroxy-3-methylglutaryl-CoA; (R)-Mevalonate; trans,trans-Farnesyl diphosphate; (R)-5-Phosphomevalonate; (2E,6E)-Farnesol; (R)-5-Diphosphomevalonate; all-trans-Hexaprenyl diphosphate; cis-1,4-Polyisoprene; 2-trans,6-trans-Farnesal; all-trans-Nonaprenyl diphosphate; all-trans-Octaprenyl diphosphate; all-trans-Heptaprenyl diphosphate; Protein C-terminal S-farnesyl-L-cysteine; di-trans,poly-cis-Undecaprenyl diphosphate; Protein C-terminal S-farnesyl-L-cysteine methyl ester; Phytyl diphosphate; ditrans,polycis-Polyprenyl diphosphate; Polyprenol; 2-C-Methyl-D-erythritol 4-phosphate; 4-(Cytidine 5'-diphospho)-2-C-methyl-D-erythritol; 2-Phospho-4-(cytidine 5'-diphospho)-2-C-methyl-D-erythritol; 1-Deoxy-D-xylulose 5-phosphate; 2-C-Methyl-D-erythritol 2,4-cyclodiphosphate; 1-Hydroxy-2-methyl-2-butenyl 4-diphosphate; Isoprene; 2-cis,6-trans-Farnesyl diphosphate; all-trans-Decaprenyl diphosphate; trans,octacis-Decaprenyl diphosphate; Farnesylcysteine; 2-cis,6-cis-Farnesyl diphosphate; tritrans,heptacis-Undecaprenyl diphosphate; trans,polycis-Polyprenyl diphosphate; S-Farnesyl protein; trans,trans-Farnesyl phosphate; Isopentenyl phosphate; (R)-Mevalonate 3-phosphate; (R)-Mevalonate 3,5-bisphosphate; trans-Anhydromevalonate 5-phosphate

Modules complete in this genome
  C10-C20 isoprenoid biosynthesis, bacteria (M00364)
  C5 isoprenoid biosynthesis, non-mevalonate pathway (M00096)

Related pathways
  Glycolysis / Gluconeogenesis; Ubiquinone and other terpenoid-quinone biosynthesis; Cysteine and methionine metabolism; Carotenoid biosynthesis
